A KEGG organism pathway
Organism: Salmonella enterica subsp. enterica serovar Newport SL254 (Prokaryotes > Bacteria > Enterobacteria > Salmonella)
Genes are placed on KEGG's reference pathway by orthology. The organism may not use every step.

[Reaction sequence 1]
(1) Acetyl-CoA <=> Acetyl phosphate. Acetyl-CoA + Orthophosphate <=> CoA + Acetyl phosphate (R00230, EC 2.3.1.8). Catalysed by phosphate acetyltransferase: pta (SNSL254_A2524).
(2) Acetyl phosphate <=> Acetate. ATP + Acetate <=> ADP + Acetyl phosphate (R00315, EC 2.7.2.1). Catalysed by acetate kinase: ackA (SNSL254_A2523).

[Reaction sequence 2 (genes listed for only part of it)]
(1) Acetyl-CoA => Pyruvate. 2 Reduced ferredoxin + Acetyl-CoA + CO2 + 2 H+ <=> 2 Oxidized ferredoxin + Pyruvate + CoA (R01196, EC 1.2.7.1). Catalysed by pyruvate-ferredoxin/flavodoxin oxidoreductase: nifJ (SNSL254_A1768). Alternatively: Pyruvate + CoA + Oxidized flavodoxin <=> Acetyl-CoA + CO2 + Reduced flavodoxin (R10866, EC 1.2.8.1). Catalysed by pyruvate-ferredoxin/flavodoxin oxidoreductase: nifJ.
(2) Pyruvate => Phosphoenolpyruvate. ATP + Pyruvate + H2O <=> AMP + Phosphoenolpyruvate + Orthophosphate (R00199, EC 2.7.9.2). Catalysed by pyruvate, water dikinase: ppsA (SNSL254_A1461).
(3) Phosphoenolpyruvate => Oxaloacetate. Orthophosphate + Oxaloacetate <=> H2O + Phosphoenolpyruvate + CO2 (R00345, EC 4.1.1.31). Catalysed by phosphoenolpyruvate carboxylase: ppc (SNSL254_A4450).
(4) Oxaloacetate => (S)-Malate. (S)-Malate + NAD+ <=> Oxaloacetate + NADH + H+ (R00342, EC 1.1.1.37). Catalysed by malate dehydrogenase: mdh (SNSL254_A3622).
(5) (S)-Malate <=> Fumarate. (S)-Malate <=> Fumarate + H2O (R01082, EC 4.2.1.2). Catalysed by fumarate hydratase D: SNSL254_A1501; fumarate hydratase, class I: SNSL254_A1577, fumB (SNSL254_A4646); fumarate hydratase subunit alpha: SNSL254_A0826; fumarate hydratase subunit beta: SNSL254_A0825; fumarate hydratase, class II: fumC (SNSL254_A1578); fumarate hydratase E: SNSL254_A3317.
(6) Fumarate <=> Succinate. Quinone + Succinate <=> Hydroquinone + Fumarate (R02164, EC 1.3.5.1). Catalysed by succinate dehydrogenase flavoprotein subunit: sdhA (SNSL254_A0793); succinate dehydrogenase iron-sulfur subunit: SNSL254_A0794; succinate dehydrogenase cytochrome b subunit: sdhC (SNSL254_A0791); succinate dehydrogenase membrane anchor subunit: sdhD (SNSL254_A0792); succinate dehydrogenase flavoprotein subunit: frdA (SNSL254_A4704); succinate dehydrogenase iron-sulfur subunit: frdB (SNSL254_A4703); succinate dehydrogenase subunit C: frdC (SNSL254_A4702); succinate dehydrogenase subunit D: SNSL254_A4701.
(7) Succinate => Succinyl-CoA. ATP + Succinate + CoA <=> ADP + Orthophosphate + Succinyl-CoA (R00405, EC 6.2.1.5). Catalysed by succinyl-CoA synthetase alpha subunit: SNSL254_A0798; succinyl-CoA synthetase beta subunit: sucC (SNSL254_A0797).
(8) Succinyl-CoA => 2-Oxoglutarate. Reaction R01197. No gene is listed for this step.
(9) 2-Oxoglutarate => Isocitrate. Isocitrate + NADP+ <=> 2-Oxoglutarate + CO2 + NADPH + H+ (R00267, EC 1.1.1.42). Catalysed by isocitrate dehydrogenase: icd (SNSL254_A1339).
(10) Isocitrate => cis-Aconitate. Isocitrate <=> cis-Aconitate + H2O (R01900, EC 4.2.1.3). Catalysed by aconitate hydratase 2 / 2-methylisocitrate dehydratase: acnB (SNSL254_A0172); aconitate hydratase A / 2-methylisocitrate dehydratase: acnA (SNSL254_A1836).
(11) cis-Aconitate => Citrate. Citrate <=> cis-Aconitate + H2O (R01325, EC 4.2.1.3). Catalysed by aconitate hydratase 2 / 2-methylisocitrate dehydratase: acnB; aconitate hydratase A / 2-methylisocitrate dehydratase: acnA.
(12) Citrate => (3S)-Citryl-CoA. Reaction R01322. No gene is listed for this step.
(13) (3S)-Citryl-CoA => Oxaloacetate + Acetyl-CoA. Reaction R00354. No gene is listed for this step.

[Further reactions]
  Acetyl-CoA => Malonyl-CoA. ATP + Acetyl-CoA + HCO3- <=> ADP + Orthophosphate + Malonyl-CoA (R00742, EC 6.4.1.2). Catalysed by acetyl-CoA carboxylase, biotin carboxylase subunit: accC (SNSL254_A3643); acetyl-CoA carboxylase carboxyl transferase subunit alpha: accA (SNSL254_A0254); acetyl-CoA carboxylase carboxyl transferase subunit beta: accD (SNSL254_A2554); acetyl-CoA carboxylase biotin carboxyl carrier protein: accB (SNSL254_A3642).
  Acetoacetyl-CoA => Acetyl-CoA. 2 Acetyl-CoA <=> CoA + Acetoacetyl-CoA (R00238, EC 2.3.1.9). Catalysed by acetyl-CoA C-acetyltransferase: SNSL254_A3251.
  10-Formyltetrahydrofolate => 5,10-Methenyltetrahydrofolate. 5,10-Methenyltetrahydrofolate + H2O <=> 10-Formyltetrahydrofolate + H+ (R01655, EC 3.5.4.9). Catalysed by methylenetetrahydrofolate dehydrogenase (NADP+) / methenyltetrahydrofolate cyclohydrolase: folD (SNSL254_A0595).
  5,10-Methenyltetrahydrofolate => 5,10-Methylenetetrahydrofolate. 5,10-Methylenetetrahydrofolate + NADP+ <=> 5,10-Methenyltetrahydrofolate + NADPH (R01220, EC 1.5.1.5). Catalysed by methylenetetrahydrofolate dehydrogenase (NADP+) / methenyltetrahydrofolate cyclohydrolase: folD.
  5,10-Methylenetetrahydrofolate => 5-Methyltetrahydrofolate. 5-Methyltetrahydrofolate + NAD+ <=> 5,10-Methylenetetrahydrofolate + NADH + H+ (R07168, EC 1.5.1.54). Catalysed by methylenetetrahydrofolate reductase (NADH): metF (SNSL254_A4437).
  Acetate => Acetyl-CoA. ATP + Acetate + CoA <=> AMP + Diphosphate + Acetyl-CoA (R00235, EC 6.2.1.1). Catalysed by acetyl-CoA synthetase: acsA (SNSL254_A4621).

[Other genes on the map]
  [EC:4.2.1.2]

This pathway is Carbon fixation pathways in prokaryotes - Salmonella enterica subsp. enterica serovar Newport SL254.
KEGG pathway see00720
Class: Metabolism > Energy metabolism

[Modules complete in this genome]
  Phosphate acetyltransferase-acetate kinase pathway, acetyl-CoA => acetate (M00579)
